One subsystem of AGORA2 Enterobacter cloacae subsp cloacae 08XA1, a genome-scale metabolic model of Enterobacter cloacae subsp cloacae 08XA1, version 2.01: 11 reactions and 2 genes.

1. 5-aminosalicylic acid acetylation
   5-Aminosalicylic Acid (Mesalamine) + Acetyl-CoA -> N-Acetyl-5-Aminosalicylic Acid + CoA  (cytosol)
   Genes: 1203195.3.88_48.peg

2. Chloramphenicol Microbiota nitroreduction, periplasmatic
   Chloramphenicol [periplasm] + H+ [cytosol] + NADPH [cytosol] <-> H2O [cytosol] + NADP+ [cytosol] + Nitrosochloramphenicol [periplasm]

3. Cytochrome Cbb3 oxidase (Ubiquinol), periplasmatic
   4 H+ [cytosol] + 0.5 O2 [cytosol] + Ubiquinol-8 [cytosol] -> H2O [cytosol] + 4 H+ [periplasm] + Ubiquinone-8 [cytosol]

4. Clonazepam Microbiota nitroreduction, periplasmatic
   Clonazepam [periplasm] + 3 H+ [cytosol] + 3 NADPH [cytosol] <-> 7-Aminoclonazepam [periplasm] + 2 H2O [cytosol] + 3 NADP+ [cytosol]

5. Cytosine Deaminase (5-Fluorocytosine)
   5-Fluorocytosine + H2O + H+ -> 5-Fluorouracil + Ammonium  (cytosol)
   Genes: 1203195.3.764.peg

6. H+/K+ Gastric/Non-Gastric P-ATPase And ABC ATPase, periplasmatic, EC 3.6.3.10, 3.6.3.12
   ATP [cytosol] + H2O [cytosol] + potassium [periplasm] -> ADP [cytosol] + H+ [periplasm] + potassium [cytosol] + phosphate [cytosol]

7. 5-aminosalicylic acid acetylation
   Acetyl-CoA + Isoniazid <-> N-Acetylisoniazid + CoA  (cytosol)
   Genes: 1203195.3.88_48.peg

8. Nitrazepam Microbiota nitroreduction, periplasmatic
   3 H+ [periplasm] + 3 NADPH [cytosol] + Nitrazepam, Benzalin, Neozepam [periplasm] <-> 7-Amino Nitrozepam [periplasm] + 2 H2O [periplasm] + 3 NADP+ [cytosol]

9. Selenate reductase (2-demethylmenaquinone), periplasmatic
   2-Demethylmenaquinol 8 [cytosol] + selenate [periplasm] -> 2-Demethylmenaquinone 8 [cytosol] + H2O [periplasm] + selenite [periplasm]

10. Selenate reductase (Menaquinol), periplasmatic
   Menaquinol 8 [cytosol] + selenate [periplasm] -> H2O [periplasm] + Menaquinone 8 [cytosol] + selenite [periplasm]

11. NAD(P) transhydrogenase, periplasmatic, EC 1.6.1.1
   2 H+ [periplasm] + NADH [cytosol] + NADP+ [cytosol] -> 2 H+ [cytosol] + NAD+ [cytosol] + NADPH [cytosol]

Genes: 1203195.3.88_48.peg, 1203195.3.764.peg

Subsystem: Drug metabolism